Cardiolipin Biosynthesis CL(10:0/18:0/20:1(13Z)/24:0) (PW005680)

Organism: Saccharomyces cerevisiae S288C
Source: YMDB

Reactions of these enzymes among the pathway's metabolites:
1. PA(10:0/18:0) + Hydrogen Ion + Cytidine triphosphate => Pyrophosphate + CDP-DG(10:0/18:0); enzyme: Phosphatidate cytidylyltransferase (CDS1), Phosphatidate cytidylyltransferase, mitochondrial (TAM41)
2. CDP-DG(10:0/18:0) + Glycerol 3-phosphate => PGP(16:0/16:0) + Hydrogen Ion + Cytidine monophosphate; enzyme: CDP-diacylglycerol--glycerol-3-phosphate 3-phosphatidyltransferase (PGS1)
3. PGP(16:0/16:0) + water => phosphate + PG(16:0/16:0); enzyme: Phosphatidylglycerophosphatase GEP4, mitochondrial (GEP4)
4. PG(16:0/16:0) + CDP-DG(20:1(13Z)/24:0) => Cytidine monophosphate + Hydrogen Ion + CL(10:0/18:0/20:1(13Z)/24:0); enzyme: Cardiolipin synthase (CRD1)
5. CL(10:0/18:0/20:1(13Z)/24:0) => 1-MLCL(0:0/16:0/16:0/16:0); enzyme: Cld1p (N1P9W4)
6. 2-MLCL(16:0/16:0/16:0/0:0) => CL(10:0/18:0/20:1(13Z)/24:0); enzyme: Taz1p (N1NWI7)

Proteins:
Probable 1-acyl-sn-glycerol-3-phosphate acyltransferase (SLC1, YDL052C, P33333); Glycerol-3-phosphate O-acyltransferase 1 (GPT1, YBL011W, P32784); Glycerol-3-phosphate O-acyltransferase 2 (GPT2, YKR067W, P36148); Lysophospholipid acyltransferase (ALE1, YOR175C, Q08548); CDP-diacylglycerol--glycerol-3-phosphate 3-phosphatidyltransferase (PGS1, YCL004W, P25578); Phosphatidate cytidylyltransferase (CDS1, YBR029C, P38221); Cardiolipin synthase (CRD1, YDL142C, Q07560); Lipase 5 (TGL5, YOR081C, Q12043); Lipase 4 (TGL4, YKR089C, P36165); Phosphatidylglycerophosphatase GEP4, mitochondrial (GEP4, YHR100C, P38812); Taz1p (N1NWI7); Cld1p (N1P9W4); Mitochondrial distribution and morphology protein 35 (MDM35, YKL053C-A, O60200); Mitochondrial distribution and morphology protein 10 (MDM10, YAL010C, P18409); Maintenance of mitochondrial morphology protein 1 (MMM1, YLL006W, P41800); Mitochondrial distribution and morphology protein 34 (MDM34, YGL219C, P53083); Phosphatidate cytidylyltransferase, mitochondrial (TAM41, YGR046W, P53230); Protein UPS1, mitochondrial (UPS1, YLR193C, Q05776); Lysophosphatidic acid:oleoyl-CoA acyltransferase 1 (LOA1, YPR139C, Q06508); Mitochondrial distribution and morphology protein 12 (MDM12, YOL009C, Q92328)

Metabolites:
Coenzyme A; Glycerol 3-phosphate; Pyrophosphate; LPA(16:0/0:0); Cytidine triphosphate; Palmityl-CoA; Dihydroxyacetone phosphate; Cytidine monophosphate; NADPH; NADP; hexadec-2-enoyl-CoA; palmitoyl-CoA; hydron; water; phosphate; PA(16:0/16:1(9Z)); CL(10:0/18:0/20:1(13Z)/24:0); 1-MLCL(0:0/16:0/16:0/16:0); 2-MLCL(16:0/16:0/16:0/0:0); CDP-DG(10:0/18:0); CDP-DG(20:1(13Z)/24:0); PA(10:0/18:0); PGP(16:0/16:0); PG(16:0/16:0); Glycerone phosphate